Generated by homology with MetaCyc database (JunGeng/Microbiota-D3): pyrimidine deoxyribonucleotide phosphorylation
Organism: Collinsella aerofaciens ATCC 25986
4 reactions and 4 genes.

reaction | equation | compartment | EC | gene rule | PMID
DTMPKI-RXN: thymidylate kinase;dTMP kinase | ATP + dTMP → ADP + dTDP | system | 2.7.4.12, 2.7.4.13, 2.7.4.9 | tmk [WP_006236242.1] | -
DTDPKIN-RXN: dTDP kinase | ATP + dTDP → ADP + dTTP | system | 2.7.4.6 | ndk [WP_006234152.1] or GXM19_RS05080 [WP_006235269.1] | -
RXN-7913: dCMP kinase | ATP + dCMP → ADP + dCDP | system | 2.7.4.25, 2.7.4.14, 2.7.4.13 | cmk [WP_006236034.1] | -
DCDPKIN-RXN: dCDP kinase | ATP + dCDP → ADP + dCTP | system | 2.7.4.6 | ndk [WP_006234152.1] or GXM19_RS05080 [WP_006235269.1] | -